oleate biosynthesis IV (anaerobic) in Diaphorobacter nitroreducens
Subsystem of Diaphorobacter-nitroreducens (paromita98/RECONSTRUCTION-OF-GENOME-SCALE-METABOLIC-MODEL), a genome-scale metabolic model of Diaphorobacter nitroreducens. It holds 57 reactions and 14 genes.

1. Dodecanoyl-[acyl-carrier protein]:malonyl-CoA C-acyltransferase(decarboxylating, oxoacyl- and enoyl-reducing) (rxn05324_c0), EC 2.3.1.86
   H+ + NADH + (2E)-Dodecenoyl-[acp] → NAD + Dodecanoyl-ACP  (cytosol)
   Genes: NZ_CP016278_1_2143657_2142218 or NZ_CP016278_1_2519788_2518397 or NZ_CP016278_1_291452_293074 or NZ_CP016278_1_3121059_3119557 or NZ_CP016278_1_3744512_3746128 or NZ_CP016278_1_676449_678056 or NZ_CP016278_1_863707_862931

2. dodecanoyl-[acyl-carrier-protein]:malonyl-[acyl-carrier-protein] C-acyltransferase (decarboxylating) (rxn05345_c0), EC 2.3.1.180
   H+ + Dodecanoyl-ACP + Malonyl-acyl-carrierprotein- → CO2 + 3-oxotetradecanoyl-acp + ACP  (cytosol)
   Genes: NZ_CP016278_1_129987_130961 or NZ_CP016278_1_133138_134355 or NZ_CP016278_1_1539535_1540794 or NZ_CP016278_1_2143657_2142218 or NZ_CP016278_1_2519788_2518397 or NZ_CP016278_1_2683407_2682199 or NZ_CP016278_1_291452_293074 or NZ_CP016278_1_3121059_3119557 or NZ_CP016278_1_3744512_3746128 or NZ_CP016278_1_676449_678056

3. (3R)-3-Hydroxytetradecanoyl-[acyl-carrier-protein]:NADP+ oxidoreductase (rxn05342_c0), EC 2.3.1.86
   NADP + HMA ⇌ H+ + NADPH + 3-oxotetradecanoyl-acp  (cytosol)
   Genes: NZ_CP016278_1_131972_132709 or NZ_CP016278_1_2143657_2142218 or NZ_CP016278_1_2519788_2518397 or NZ_CP016278_1_291452_293074 or NZ_CP016278_1_3121059_3119557 or NZ_CP016278_1_3744512_3746128 or NZ_CP016278_1_676449_678056

4. (3R)-3-Hydroxybutanoyl-[acyl-carrier-protein] hydro-lyase (rxn05329_c0), EC 4.2.1.59, 4.2.1.58, 4.2.1.60, 4.2.1.61
   (R)-3-Hydroxybutanoyl-[acyl-carrier protein] → H2O + But-2-enoyl-[acyl-carrier protein]  (cytosol)
   Genes: NZ_CP016278_1_1669303_1668869 or NZ_CP016278_1_2683943_2683434

5. Butyryl-[acyl-carrier protein]:malonyl-CoA C-acyltransferase(decarboxylating, oxoacyl- and enoyl-reducing) (rxn05322_c0), EC 2.3.1.86
   H+ + NADH + But-2-enoyl-[acyl-carrier protein] → NAD + Butyryl-ACP  (cytosol)
   Genes: NZ_CP016278_1_2143657_2142218 or NZ_CP016278_1_2519788_2518397 or NZ_CP016278_1_291452_293074 or NZ_CP016278_1_3121059_3119557 or NZ_CP016278_1_3744512_3746128 or NZ_CP016278_1_676449_678056 or NZ_CP016278_1_863707_862931

6. butyryl-[acyl-carrier protein]:malonyl-[acyl-carrier-protein] C-acyltransferase (decarboxylating) (rxn05346_c0), EC 2.3.1.180
   H+ + Butyryl-ACP + Malonyl-acyl-carrierprotein- → CO2 + 3-Oxohexanoyl-[acp] + ACP  (cytosol)
   Genes: NZ_CP016278_1_129987_130961 or NZ_CP016278_1_133138_134355 or NZ_CP016278_1_1539535_1540794 or NZ_CP016278_1_2143657_2142218 or NZ_CP016278_1_2519788_2518397 or NZ_CP016278_1_2683407_2682199 or NZ_CP016278_1_291452_293074 or NZ_CP016278_1_3121059_3119557 or NZ_CP016278_1_3744512_3746128 or NZ_CP016278_1_676449_678056

7. (3R)-3-Hydroxyhexanoyl-[acyl-carrier-protein]:NADP+ oxidoreductase (rxn05337_c0), EC 2.3.1.86
   NADP + D-3-Hydroxyhexanoyl-[acp] ⇌ H+ + NADPH + 3-Oxohexanoyl-[acp]  (cytosol)
   Genes: NZ_CP016278_1_131972_132709 or NZ_CP016278_1_2143657_2142218 or NZ_CP016278_1_2519788_2518397 or NZ_CP016278_1_291452_293074 or NZ_CP016278_1_3121059_3119557 or NZ_CP016278_1_3744512_3746128 or NZ_CP016278_1_676449_678056

8. 3-hydroxyacyl-[acyl-carrier-protein] dehydratase (n-C4:0) (rxn07981_c0), EC 4.2.1.59, 4.2.1.58, 4.2.1.60, 4.2.1.61
   (R)-3-Hydroxyacyl-[acyl-carrier protein] ⇌ H2O + But-2-enoyl-[acyl-carrier protein]  (cytosol)
   Genes: NZ_CP016278_1_1669303_1668869 or NZ_CP016278_1_2683943_2683434

9. (3R)-3-Hydroxybutanoyl-[acyl-carrier-protein] hydro-lyase (rxn05330_c0), EC 2.3.1.86
   D-3-Hydroxyhexanoyl-[acp] ⇌ H2O + (2E)-Hexenoyl-[acp]  (cytosol)
   Genes: NZ_CP016278_1_1669303_1668869 or NZ_CP016278_1_2143657_2142218 or NZ_CP016278_1_2519788_2518397 or NZ_CP016278_1_2683943_2683434 or NZ_CP016278_1_291452_293074 or NZ_CP016278_1_3121059_3119557 or NZ_CP016278_1_3744512_3746128 or NZ_CP016278_1_676449_678056

10. Hexanoyl-[acyl-carrier protein]:malonyl-CoA C-acyltransferase(decarboxylating, oxoacyl- and enoyl-reducing) (rxn05326_c0), EC 2.3.1.86
   H+ + NADH + (2E)-Hexenoyl-[acp] → NAD + Hexanoyl-ACP  (cytosol)
   Genes: NZ_CP016278_1_2143657_2142218 or NZ_CP016278_1_2519788_2518397 or NZ_CP016278_1_291452_293074 or NZ_CP016278_1_3121059_3119557 or NZ_CP016278_1_3744512_3746128 or NZ_CP016278_1_676449_678056 or NZ_CP016278_1_863707_862931

11. hexanoyl-[acyl-carrier protein]:malonyl-[acyl-carrier-protein] C-acyltransferase (decarboxylating) (rxn05350_c0), EC 2.3.1.180
   H+ + Hexanoyl-ACP + Malonyl-acyl-carrierprotein- → CO2 + 3-oxooctanoyl-acp + ACP  (cytosol)
   Genes: NZ_CP016278_1_129987_130961 or NZ_CP016278_1_133138_134355 or NZ_CP016278_1_1539535_1540794 or NZ_CP016278_1_2143657_2142218 or NZ_CP016278_1_2519788_2518397 or NZ_CP016278_1_2683407_2682199 or NZ_CP016278_1_291452_293074 or NZ_CP016278_1_3121059_3119557 or NZ_CP016278_1_3744512_3746128 or NZ_CP016278_1_676449_678056

12. (3R)-3-Hydroxyoctanoyl-[acyl-carrier-protein]:NADP+ oxidoreductase (rxn05341_c0), EC 2.3.1.86
   NADP + (R)-3-Hydroxyoctanoyl-[acyl-carrier protein] ⇌ H+ + NADPH + 3-oxooctanoyl-acp  (cytosol)
   Genes: NZ_CP016278_1_131972_132709 or NZ_CP016278_1_2143657_2142218 or NZ_CP016278_1_2519788_2518397 or NZ_CP016278_1_291452_293074 or NZ_CP016278_1_3121059_3119557 or NZ_CP016278_1_3744512_3746128 or NZ_CP016278_1_676449_678056

13. (3R)-3-Hydroxypalmitoyl-[acyl-carrier-protein] hydro-lyase (rxn05332_c0), EC 2.3.1.86
   R-3-hydroxypalmitoyl-acyl-carrierprotein- ⇌ H2O + (2E)-Hexadecenoyl-[acp]  (cytosol)
   Genes: NZ_CP016278_1_1669303_1668869 or NZ_CP016278_1_2143657_2142218 or NZ_CP016278_1_2519788_2518397 or NZ_CP016278_1_2683943_2683434 or NZ_CP016278_1_291452_293074 or NZ_CP016278_1_3121059_3119557 or NZ_CP016278_1_3744512_3746128 or NZ_CP016278_1_676449_678056

14. Hexadecanoyl-[acyl-carrier protein]:malonyl-CoA C-acyltransferase(decarboxylating, oxoacyl- and enoyl-reducing) (rxn05328_c0), EC 2.3.1.86
   H+ + NADH + (2E)-Hexadecenoyl-[acp] → NAD + hexadecanoyl-acp  (cytosol)
   Genes: NZ_CP016278_1_2143657_2142218 or NZ_CP016278_1_2519788_2518397 or NZ_CP016278_1_291452_293074 or NZ_CP016278_1_3121059_3119557 or NZ_CP016278_1_3744512_3746128 or NZ_CP016278_1_676449_678056 or NZ_CP016278_1_863707_862931

15. trans hexadecenoyl-[acp] reductase (rxn08392_c0), EC 1.3.1.9
   H+ + NADH + (2E)-Hexadecenoyl-[acp] → NAD + Palmitoyl-ACP  (cytosol)
   Genes: NZ_CP016278_1_863707_862931

16. 3-oxoacyl-[acyl-carrier-protein] synthase (n-C18:0) (rxn08001_c0), EC 2.3.1.41
   H+ + Malonyl-acyl-carrierprotein- + Palmitoyl-ACP → CO2 + ACP + 3-Oxooctadecanoyl-[acyl-carrier protein]  (cytosol)
   Genes: NZ_CP016278_1_133138_134355 or NZ_CP016278_1_1539535_1540794 or NZ_CP016278_1_2683407_2682199

17. 3-oxoacyl-[acyl-carrier-protein] reductase (n-C18:0) (rxn07992_c0), EC 1.1.1.100
   H+ + NADPH + 3-Oxooctadecanoyl-[acyl-carrier protein] ⇌ NADP + R-3-Hydroxyoctadecanoyl-acyl-carrierprotein-  (cytosol)
   Genes: NZ_CP016278_1_131972_132709

18. 3-hydroxyacyl-[acyl-carrier-protein] dehydratase (n-C18:0) (rxn07979_c0), EC 4.2.1.59, 4.2.1.58, 4.2.1.60, 4.2.1.61
   R-3-Hydroxyoctadecanoyl-acyl-carrierprotein- → H2O + trans-octadec-2-enoyl-[acyl-carrier protein]  (cytosol)
   Genes: NZ_CP016278_1_1669303_1668869 or NZ_CP016278_1_2683943_2683434

19. (3R)-3-Hydroxybutanoyl-[acyl-carrier-protein] hydro-lyase (rxn05334_c0), EC 2.3.1.86
   (R)-3-Hydroxyoctanoyl-[acyl-carrier protein] → H2O + (2E)-Octenoyl-[acp]  (cytosol)
   Genes: NZ_CP016278_1_1669303_1668869 or NZ_CP016278_1_2143657_2142218 or NZ_CP016278_1_2519788_2518397 or NZ_CP016278_1_2683943_2683434 or NZ_CP016278_1_291452_293074 or NZ_CP016278_1_3121059_3119557 or NZ_CP016278_1_3744512_3746128 or NZ_CP016278_1_676449_678056

20. Octanoyl-[acyl-carrier protein]:malonyl-CoA C-acyltransferase(decarboxylating, oxoacyl- and enoyl-reducing) (rxn05325_c0), EC 2.3.1.86
   H+ + NADH + (2E)-Octenoyl-[acp] → NAD + Octanoyl-ACP  (cytosol)
   Genes: NZ_CP016278_1_2143657_2142218 or NZ_CP016278_1_2519788_2518397 or NZ_CP016278_1_291452_293074 or NZ_CP016278_1_3121059_3119557 or NZ_CP016278_1_3744512_3746128 or NZ_CP016278_1_676449_678056 or NZ_CP016278_1_863707_862931

21. Octanoyl-[acyl-carrier protein]:malonyl-[acyl-carrier-protein] C-acyltransferase (decarboxylating) (rxn05343_c0), EC 2.3.1.180
   H+ + Octanoyl-ACP + Malonyl-acyl-carrierprotein- → CO2 + 3-oxodecanoyl-acp + ACP  (cytosol)
   Genes: NZ_CP016278_1_129987_130961 or NZ_CP016278_1_133138_134355 or NZ_CP016278_1_1539535_1540794 or NZ_CP016278_1_2143657_2142218 or NZ_CP016278_1_2519788_2518397 or NZ_CP016278_1_2683407_2682199 or NZ_CP016278_1_291452_293074 or NZ_CP016278_1_3121059_3119557 or NZ_CP016278_1_3744512_3746128 or NZ_CP016278_1_676449_678056

22. (3R)-3-Hydroxydecanoyl-[acyl-carrier-protein]:NADP+ oxidoreductase (rxn05338_c0), EC 2.3.1.86
   H+ + NADPH + 3-oxodecanoyl-acp → NADP + (R)-3-Hydroxydecanoyl-[acyl-carrier protein]  (cytosol)
   Genes: NZ_CP016278_1_131972_132709 or NZ_CP016278_1_2143657_2142218 or NZ_CP016278_1_2519788_2518397 or NZ_CP016278_1_291452_293074 or NZ_CP016278_1_3121059_3119557 or NZ_CP016278_1_3744512_3746128 or NZ_CP016278_1_676449_678056

23. (3R)-3-Hydroxybutanoyl-[acyl-carrier-protein] hydro-lyase (rxn05333_c0), EC 2.3.1.86
   (R)-3-Hydroxydecanoyl-[acyl-carrier protein] ⇌ H2O + (2E)-Decenoyl-[acp]  (cytosol)
   Genes: NZ_CP016278_1_1669303_1668869 or NZ_CP016278_1_2143657_2142218 or NZ_CP016278_1_2519788_2518397 or NZ_CP016278_1_2683943_2683434 or NZ_CP016278_1_291452_293074 or NZ_CP016278_1_3121059_3119557 or NZ_CP016278_1_3744512_3746128 or NZ_CP016278_1_676449_678056

24. Decanoyl-[acyl-carrier protein]:malonyl-CoA C-acyltransferase(decarboxylating, oxoacyl- and enoyl-reducing) (rxn05327_c0), EC 2.3.1.86
   H+ + NADH + (2E)-Decenoyl-[acp] → NAD + Decanoyl-ACP  (cytosol)
   Genes: NZ_CP016278_1_2143657_2142218 or NZ_CP016278_1_2519788_2518397 or NZ_CP016278_1_291452_293074 or NZ_CP016278_1_3121059_3119557 or NZ_CP016278_1_3744512_3746128 or NZ_CP016278_1_676449_678056 or NZ_CP016278_1_863707_862931

25. Decanoyl-[acyl-carrier protein]:malonyl-[acyl-carrier-protein] C-acyltransferase (decarboxylating) (rxn05348_c0), EC 2.3.1.180
   H+ + Decanoyl-ACP + Malonyl-acyl-carrierprotein- → CO2 + 3-oxododecanoyl-acp + ACP  (cytosol)
   Genes: NZ_CP016278_1_129987_130961 or NZ_CP016278_1_133138_134355 or NZ_CP016278_1_1539535_1540794 or NZ_CP016278_1_2143657_2142218 or NZ_CP016278_1_2519788_2518397 or NZ_CP016278_1_2683407_2682199 or NZ_CP016278_1_291452_293074 or NZ_CP016278_1_3121059_3119557 or NZ_CP016278_1_3744512_3746128 or NZ_CP016278_1_676449_678056

26. (3R)-3-Hydroxydodecanoyl-[acyl-carrier-protein]:NADP+ oxidoreductase (rxn05340_c0), EC 2.3.1.86
   NADP + D-3-Hydroxydodecanoyl-[acp] ⇌ H+ + NADPH + 3-oxododecanoyl-acp  (cytosol)
   Genes: NZ_CP016278_1_131972_132709 or NZ_CP016278_1_2143657_2142218 or NZ_CP016278_1_2519788_2518397 or NZ_CP016278_1_291452_293074 or NZ_CP016278_1_3121059_3119557 or NZ_CP016278_1_3744512_3746128 or NZ_CP016278_1_676449_678056

27. (3R)-3-Hydroxypalmitoyl-[acyl-carrier-protein] hydro-lyase (rxn05335_c0), EC 2.3.1.86
   HMA ⇌ H2O + (2E)-Tetradecenoyl-[acp]  (cytosol)
   Genes: NZ_CP016278_1_1669303_1668869 or NZ_CP016278_1_2143657_2142218 or NZ_CP016278_1_2519788_2518397 or NZ_CP016278_1_2683943_2683434 or NZ_CP016278_1_291452_293074 or NZ_CP016278_1_3121059_3119557 or NZ_CP016278_1_3744512_3746128 or NZ_CP016278_1_676449_678056

28. Tetradecanoyl-[acyl-carrier protein]:malonyl-CoA C-acyltransferase(decarboxylating, oxoacyl- and enoyl-reducing) (rxn05323_c0), EC 2.3.1.86
   H+ + NADH + (2E)-Tetradecenoyl-[acp] → NAD + Myristoyl-ACP  (cytosol)
   Genes: NZ_CP016278_1_2143657_2142218 or NZ_CP016278_1_2519788_2518397 or NZ_CP016278_1_291452_293074 or NZ_CP016278_1_3121059_3119557 or NZ_CP016278_1_3744512_3746128 or NZ_CP016278_1_676449_678056 or NZ_CP016278_1_863707_862931

29. Tetradecanoyl-[acyl-carrier protein]:malonyl-[acyl-carrier-protein] C-acyltransferase (decarboxylating) (rxn05344_c0), EC 2.3.1.180
   H+ + Myristoyl-ACP + Malonyl-acyl-carrierprotein- → CO2 + 3-oxohexadecanoyl-acp + ACP  (cytosol)
   Genes: NZ_CP016278_1_129987_130961 or NZ_CP016278_1_133138_134355 or NZ_CP016278_1_1539535_1540794 or NZ_CP016278_1_2143657_2142218 or NZ_CP016278_1_2519788_2518397 or NZ_CP016278_1_2683407_2682199 or NZ_CP016278_1_291452_293074 or NZ_CP016278_1_3121059_3119557 or NZ_CP016278_1_3744512_3746128 or NZ_CP016278_1_676449_678056

30. (3R)-3-Hydroxypalmitoyl-[acyl-carrier-protein]:NADP+ oxidoreductase (rxn05336_c0), EC 2.3.1.86
   NADP + R-3-hydroxypalmitoyl-acyl-carrierprotein- ⇌ H+ + NADPH + 3-oxohexadecanoyl-acp  (cytosol)
   Genes: NZ_CP016278_1_131972_132709 or NZ_CP016278_1_2143657_2142218 or NZ_CP016278_1_2519788_2518397 or NZ_CP016278_1_291452_293074 or NZ_CP016278_1_3121059_3119557 or NZ_CP016278_1_3744512_3746128 or NZ_CP016278_1_676449_678056

31. (3R)-3-Hydroxybutanoyl-[acyl-carrier protein]:NADP+ oxidoreductase (rxn05339_c0), EC 2.3.1.86
   NADP + (R)-3-Hydroxybutanoyl-[acyl-carrier protein] ⇌ H+ + NADPH + Acetoacetyl-ACP  (cytosol)
   Genes: NZ_CP016278_1_131972_132709 or NZ_CP016278_1_2143657_2142218 or NZ_CP016278_1_2519788_2518397 or NZ_CP016278_1_291452_293074 or NZ_CP016278_1_3121059_3119557 or NZ_CP016278_1_3744512_3746128 or NZ_CP016278_1_676449_678056

32. acyl-[acyl-carrier-protein]:NAD+ oxidoreductase (rxn05994_c0), EC 1.3.1.9
   H+ + NADH + trans-2,3-Dehydroacyl-[acyl-carrier protein] → NAD + Acyl-[acyl-carrier protein]  (cytosol)
   Genes: NZ_CP016278_1_863707_862931

33. (3R)-3-Hydroxypalmitoyl-[acyl-carrier protein] hydro-lyase (rxn06698_c0), EC 4.2.1.59, 4.2.1.58, 4.2.1.60, 4.2.1.61
   R-3-hydroxypalmitoyl-acyl-carrierprotein- ⇌ H2O + 2-Hexadecenoyl-[acyl-carrier protein]  (cytosol)
   Genes: NZ_CP016278_1_1669303_1668869 or NZ_CP016278_1_2683943_2683434

34. rxn07579 (rxn07579_c0), EC 1.3.1.9
   H+ + NADH + (2E)-Octadecenoyl-[acp] → NAD + Stearoyl-[acyl-carrier protein]  (cytosol)
   Genes: NZ_CP016278_1_863707_862931

35. 3-oxoacyl-[acyl-carrier-protein] synthase (n-C12:1) (rxn07997_c0), EC 2.3.1.41
   H+ + Malonyl-acyl-carrierprotein- + cis-dec-3-enoyl-[acyl-carrier protein] → CO2 + ACP + 3-oxo-cis-dodec-5-enoyl-[acyl-carrier protein]  (cytosol)
   Genes: NZ_CP016278_1_133138_134355 or NZ_CP016278_1_1539535_1540794 or NZ_CP016278_1_2683407_2682199

36. 3-oxoacyl-[acyl-carrier-protein] reductase (n-C12:1) (rxn07987_c0), EC 1.1.1.100
   H+ + NADPH + 3-oxo-cis-dodec-5-enoyl-[acyl-carrier protein] ⇌ NADP + (R)-3-hydroxy-cis-dodec-5-enoyl-[acyl-carrier protein]  (cytosol)
   Genes: NZ_CP016278_1_131972_132709

37. 3-hydroxyacyl-[acyl-carrier-protein] dehydratase (n-C12:1) (rxn07976_c0), EC 4.2.1.59, 4.2.1.58, 4.2.1.60, 4.2.1.61
   (R)-3-hydroxy-cis-dodec-5-enoyl-[acyl-carrier protein] → H2O + trans-3-cis-5-dodecenoyl-[acyl-carrier protein]  (cytosol)
   Genes: NZ_CP016278_1_1669303_1668869 or NZ_CP016278_1_2683943_2683434

38. enoyl-[acyl-carrier-protein] reductase (NADH) (n-C12:1) (rxn08386_c0), EC 1.3.1.9
   H+ + NADH + trans-3-cis-5-dodecenoyl-[acyl-carrier protein] ⇌ NAD + cis-dodec-5-enoyl-[acyl-carrier protein]  (cytosol)
   Genes: NZ_CP016278_1_863707_862931

39. 3-oxoacyl-[acyl-carrier-protein] synthase (n-C14:1) (rxn07998_c0), EC 2.3.1.41
   H+ + Malonyl-acyl-carrierprotein- + cis-dodec-5-enoyl-[acyl-carrier protein] → CO2 + ACP + 3-oxo-cis-myristol-7-eoyl-[acyl-carrier protein]  (cytosol)
   Genes: NZ_CP016278_1_133138_134355 or NZ_CP016278_1_1539535_1540794 or NZ_CP016278_1_2683407_2682199

40. 3-oxoacyl-[acyl-carrier-protein] reductase (n-C14:1) (rxn07989_c0), EC 1.1.1.100
   H+ + NADPH + 3-oxo-cis-myristol-7-eoyl-[acyl-carrier protein] ⇌ NADP + (R)-3-hydroxy-cis-myristol-7-eoyl-[acyl-carrier protein]  (cytosol)
   Genes: NZ_CP016278_1_131972_132709

41. 3-hydroxyacyl-[acyl-carrier-protein] dehydratase (n-C14:1) (rxn07977_c0), EC 4.2.1.59, 4.2.1.58, 4.2.1.60, 4.2.1.61
   (R)-3-hydroxy-cis-myristol-7-eoyl-[acyl-carrier protein] → H2O + trans-3-cis-7-myristoleoyl-[acyl-carrier protein]  (cytosol)
   Genes: NZ_CP016278_1_1669303_1668869 or NZ_CP016278_1_2683943_2683434

42. enoyl-[acyl-carrier-protein] reductase (NADH) (n-C14:1) (rxn08390_c0), EC 1.3.1.9
   H+ + NADH + trans-3-cis-7-myristoleoyl-[acyl-carrier protein] ⇌ NAD + Tetradecenoyl-ACP  (cytosol)
   Genes: NZ_CP016278_1_863707_862931

43. 3-oxoacyl-[acyl-carrier-protein] synthase (n-C16:1) (rxn08000_c0), EC 2.3.1.41
   H+ + Malonyl-acyl-carrierprotein- + Tetradecenoyl-ACP → CO2 + ACP + 3-oxo-cis-palm-9-eoyl-[acyl-carrier protein]  (cytosol)
   Genes: NZ_CP016278_1_133138_134355 or NZ_CP016278_1_1539535_1540794 or NZ_CP016278_1_2683407_2682199

44. 3-oxoacyl-[acyl-carrier-protein] reductase (n-C16:1) (rxn07991_c0), EC 1.1.1.100
   H+ + NADPH + 3-oxo-cis-palm-9-eoyl-[acyl-carrier protein] ⇌ NADP + (R)-3-hydroxy-cis-palm-9-eoyl-[acyl-carrier protein]  (cytosol)
   Genes: NZ_CP016278_1_131972_132709

45. 3-hydroxyacyl-[acyl-carrier-protein] dehydratase (n-C16:1) (rxn07978_c0), EC 4.2.1.59, 4.2.1.58, 4.2.1.60, 4.2.1.61
   (R)-3-hydroxy-cis-palm-9-eoyl-[acyl-carrier protein] → H2O + trans-3-cis-9-palmitoleoyl-[acyl-carrier protein]  (cytosol)
   Genes: NZ_CP016278_1_1669303_1668869 or NZ_CP016278_1_2683943_2683434

46. enoyl-[acyl-carrier-protein] reductase (NADH) (n-C16:1) (rxn08394_c0), EC 1.3.1.9
   H+ + NADH + trans-3-cis-9-palmitoleoyl-[acyl-carrier protein] ⇌ NAD + Hexadecenoyl-ACP  (cytosol)
   Genes: NZ_CP016278_1_863707_862931

47. 3-oxoacyl-[acyl-carrier-protein] synthase (n-C18:1) (rxn08002_c0), EC 2.3.1.41
   H+ + Malonyl-acyl-carrierprotein- + Hexadecenoyl-ACP → CO2 + ACP + 3-oxo-cis-vacc-11-enoyl-[acyl-carrier protein]  (cytosol)
   Genes: NZ_CP016278_1_133138_134355 or NZ_CP016278_1_1539535_1540794 or NZ_CP016278_1_2683407_2682199

48. 3-oxoacyl-[acyl-carrier-protein] reductase (n-C18:1) (rxn07993_c0), EC 1.1.1.100
   H+ + NADPH + 3-oxo-cis-vacc-11-enoyl-[acyl-carrier protein] ⇌ NADP + (R)-3-hydroxy-cis-vacc-11-enoyl-[acyl-carrier protein]  (cytosol)
   Genes: NZ_CP016278_1_131972_132709

49. 3-hydroxyacyl-[acyl-carrier-protein] dehydratase (n-C18:1) (rxn07980_c0), EC 4.2.1.59, 4.2.1.58, 4.2.1.60, 4.2.1.61
   (R)-3-hydroxy-cis-vacc-11-enoyl-[acyl-carrier protein] → H2O + trans-3-cis-11-vacceoyl-[acyl-carrier protein]  (cytosol)
   Genes: NZ_CP016278_1_1669303_1668869 or NZ_CP016278_1_2683943_2683434

50. enoyl-[acyl-carrier-protein] reductase (NADH) (n-C18:1) (rxn08398_c0), EC 1.3.1.9
   H+ + NADH + trans-3-cis-11-vacceoyl-[acyl-carrier protein] ⇌ NAD + Octadecenoyl-ACP  (cytosol)
   Genes: NZ_CP016278_1_863707_862931

51. b-ketoacyl synthetase (Iso-C14:0) (rxn13667_c0), EC 2.3.1.41
   12 H+ + 8 NADPH + 4 Malonyl-acyl-carrierprotein- + Iso-C6:0 ACP → 4 H2O + 4 CO2 + 8 NADP + 4 ACP + Iso-C14:0 ACP  (cytosol)
   Genes: NZ_CP016278_1_133138_134355 or NZ_CP016278_1_1539535_1540794 or NZ_CP016278_1_2683407_2682199

52. b-ketoacyl synthetase (Iso-C15:0) (rxn13668_c0), EC 2.3.1.41
   12 H+ + 8 NADPH + 4 Malonyl-acyl-carrierprotein- + Iso-C7:0 ACP → 4 H2O + 4 CO2 + 8 NADP + 4 ACP + iso-C15:0 ACP  (cytosol)
   Genes: NZ_CP016278_1_133138_134355 or NZ_CP016278_1_1539535_1540794 or NZ_CP016278_1_2683407_2682199

53. b-ketoacyl synthetase (C15:0) (rxn13669_c0), EC 2.3.1.41
   15 H+ + 10 NADPH + 5 Malonyl-acyl-carrierprotein- + Fatty Acid (n-C5:0 ACP) → 5 H2O + 5 CO2 + 10 NADP + 5 ACP + pentadecanoyl-ACP (n-C15:0ACP)  (cytosol)
   Genes: NZ_CP016278_1_133138_134355 or NZ_CP016278_1_1539535_1540794 or NZ_CP016278_1_2683407_2682199

54. b-ketoacyl synthetase (Iso-C16:0) (rxn13671_c0), EC 2.3.1.41
   15 H+ + 10 NADPH + 5 Malonyl-acyl-carrierprotein- + Iso-C6:0 ACP → 5 H2O + 5 CO2 + 10 NADP + 5 ACP + Iso-C16:0 ACP  (cytosol)
   Genes: NZ_CP016278_1_133138_134355 or NZ_CP016278_1_1539535_1540794 or NZ_CP016278_1_2683407_2682199

55. b-ketoacyl synthetase (C17:0) (rxn13673_c0), EC 2.3.1.41
   18 H+ + 12 NADPH + 6 Malonyl-acyl-carrierprotein- + Fatty Acid (n-C5:0 ACP) → 6 H2O + 6 CO2 + 12 NADP + 6 ACP + heptadecanoyl-ACP (n-C17:0ACP)  (cytosol)
   Genes: NZ_CP016278_1_133138_134355 or NZ_CP016278_1_1539535_1540794 or NZ_CP016278_1_2683407_2682199

56. MALONYL-ACPDECARBOX-RXN (rxn27984_c0), EC 2.3.1.41
   H+ + Malonyl-acyl-carrierprotein- → CO2 + Acetyl-ACP  (cytosol)
   Genes: NZ_CP016278_1_133138_134355 or NZ_CP016278_1_1539535_1540794 or NZ_CP016278_1_2683407_2682199

57. Acyl-[acyl-carrier-protein]:malonyl-[acyl-carrier-protein] C-acyltransferase (decarboxylating) (rxn05347_c0), EC 2.3.1.180
   H+ + Malonyl-acyl-carrierprotein- + Acetyl-ACP → CO2 + Acetoacetyl-ACP + ACP  (cytosol)
   Genes: NZ_CP016278_1_129987_130961 or NZ_CP016278_1_133138_134355 or NZ_CP016278_1_1539535_1540794 or NZ_CP016278_1_2143657_2142218 or NZ_CP016278_1_2519788_2518397 or NZ_CP016278_1_2683407_2682199 or NZ_CP016278_1_291452_293074 or NZ_CP016278_1_3121059_3119557 or NZ_CP016278_1_3744512_3746128 or NZ_CP016278_1_676449_678056